One subsystem of P1_H3 (Mvgnu/glyclact), a genome-scale metabolic model of an organism or community that the file does not name: 6 reactions and 22 genes.
The model file names no subsystems; reactions are grouped by the subsystem or pathway that their identifiers have in BiGG, VMH, KEGG or MetaCyc, so a group may be only a fragment of its pathway.

reaction | equation | compartment | EC | gene rule | PMID
FMN reductase  NADPH dependent | FMN C17H19N4O9P + H+ + NADPH → Flavin mononucleotide reduced C17H21N4O9P + NADP+ | cytosol | - | PNJCJDOM_03380 | -
Heme O synthase | Farnesyl diphosphate + H2O + Protoheme → Heme O C49H56FeN4O5 + Diphosphate | cytosol | 2.5.1.- | PNJCJDOM_03563 | -
Menaquinol oxidase  71 protons | 2 H+ [cytosol] + Menaquinol 7 [cytosol] + 0.5 O2 [cytosol] → H2O [cytosol] + 2 H+ [extracellular space] + Menaquinone 7 [cytosol] | several | - | PNJCJDOM_03525 or (PNJCJDOM_00880 and PNJCJDOM_00881) or (PNJCJDOM_00882 and PNJCJDOM_00883) or (PNJCJDOM_04644 and PNJCJDOM_04645) | -
NADH dehydrogenase  Menaquinone 7  no proton | H+ + Menaquinone 7 + NADH → Menaquinol 7 + NAD+ | cytosol | - | PNJCJDOM_03033 or PNJCJDOM_03044 or PNJCJDOM_03295 | -
Menauinol oxidase  72 protons | 4 H+ [cytosol] + Menaquinol 7 [cytosol] + 0.5 O2 [cytosol] → H2O [cytosol] + 4 H+ [extracellular space] + Menaquinone 7 [cytosol] | several | - | PNJCJDOM_03006 and PNJCJDOM_03007 and PNJCJDOM_03008 and PNJCJDOM_03009 | -
Nitrate reductase | 2 H+ [cytosol] + Menaquinol 7 [cytosol] + Nitrate [cytosol] → H2O [cytosol] + 2 H+ [extracellular space] + Menaquinone 7 [cytosol] + Nitrite [cytosol] | several | - | PNJCJDOM_03156 or (PNJCJDOM_03141 and PNJCJDOM_03142) or (PNJCJDOM_03157 and PNJCJDOM_03158 and PNJCJDOM_03159) | -

Subsystem: Membrane bioenergetics